L-aspartate degradation I in an organism or community that the file does not name
Subsystem of P_copri_DSM18205 (cumbof/muODE), a genome-scale metabolic model of an organism or community that the file does not name. It holds 7 reactions and 2 genes.

reaction | equation | compartment | EC | gene rule | PMID
rxn00260_c0: L-Aspartate:2-oxoglutarate aminotransferase | 2-Oxoglutarate + L-Aspartate <-> L-Glutamate + Oxaloacetate | cytosol | 2.6.1.1, 2.6.1.57, 2.6.1.27 | NZ_GG662007_1_258 or NZ_GG662011_1_43 | -
rxn00493_c0: L-Phenylalanine:2-oxoglutarate aminotransferase | 2-Oxoglutarate + L-Phenylalanine <-> L-Glutamate + Phenylpyruvate | cytosol | 2.6.1.1, 2.6.1.57, 2.6.1.27 | NZ_GG662007_1_258 or NZ_GG662011_1_43 | -
rxn00527_c0: L-Tyrosine:2-oxoglutarate aminotransferase | 2-Oxoglutarate + L-Tyrosine <-> L-Glutamate + p-hydroxyphenylpyruvate | cytosol | 2.6.1.1, 2.6.1.57, 2.6.1.27 | NZ_GG662007_1_258 or NZ_GG662011_1_43 | -
rxn00647_c0: L-Cysteine:2-oxoglutarate aminotransferase | 2-Oxoglutarate + L-Cysteine <-> L-Glutamate + Mercaptopyruvate | cytosol | 2.6.1.1, 2.6.1.57, 2.6.1.27 | NZ_GG662007_1_258 or NZ_GG662011_1_43 | -
rxn01757_c0: L-Cysteate:2-oxoglutarate aminotransferase | 2-Oxoglutarate + L-Cysteate <-> L-Glutamate + 3-Sulfopyruvate | cytosol | 2.6.1.1, 2.6.1.57, 2.6.1.27 | NZ_GG662007_1_258 or NZ_GG662011_1_43 | -
rxn01906_c0: 3-Sulfino-L-alanine:2-oxoglutarate aminotransferase | 2-Oxoglutarate + 3-Sulfinoalanine <-> L-Glutamate + 3-Sulfinopyruvate | cytosol | 2.6.1.1, 2.6.1.57, 2.6.1.27 | NZ_GG662007_1_258 or NZ_GG662011_1_43 | -
rxn15507_c0: L-erythro-4-Hydroxyglutamate:2-oxoglutarate aminotransferase | 2-Oxoglutarate + (2S,4R)-2-amino-4-hydroxypentanedioate <-> L-Glutamate + (2R)-2-hydroxy-4-oxopentanedioate | cytosol | 2.6.1.1, 2.6.1.57, 2.6.1.27 | NZ_GG662007_1_258 or NZ_GG662011_1_43 | -

Genes: NZ_GG662007_1_258, NZ_GG662011_1_43